A KEGG organism pathway
Organism: Pseudarthrobacter sp. L1SW (Prokaryotes > Bacteria > Actinomycetota > Pseudarthrobacter)
Genes are placed on KEGG's reference pathway by orthology. The organism may not use every step.
Only part of this genome's gene assignments is listed here. (part 1 of 2)

Reaction sequence 1
1) Pyruvate <=> (S)-2-Acetolactate. (S)-2-Acetolactate + CO2 <=> 2 Pyruvate (R00226, EC 2.2.1.6). Catalysed by acetolactate synthase I/II/III large subunit: KTR40_04230, KTR40_11360; acetolactate synthase I/III small subunit: ilvN (KTR40_11355).
2) (S)-2-Acetolactate <=> 3-Hydroxy-3-methyl-2-oxobutanoic acid (R05071, EC 1.1.1.86). Catalysed by ketol-acid reductoisomerase: ilvC (KTR40_11350).
3) 3-Hydroxy-3-methyl-2-oxobutanoic acid <=> (R)-2,3-Dihydroxy-3-methylbutanoate. (R)-2,3-Dihydroxy-3-methylbutanoate + NADP+ <=> 3-Hydroxy-3-methyl-2-oxobutanoic acid + NADPH + H+ (R04440, EC 1.1.1.86). Catalysed by ketol-acid reductoisomerase: ilvC.
Alternative to steps 2-3: (S)-2-Acetolactate => (R)-2,3-Dihydroxy-3-methylbutanoate. (R)-2,3-Dihydroxy-3-methylbutanoate + NADP+ <=> (S)-2-Acetolactate + NADPH + H+ (R04439, EC 1.1.1.86). Catalysed by ketol-acid reductoisomerase: ilvC.
4) (R)-2,3-Dihydroxy-3-methylbutanoate <=> 3-Methyl-2-oxobutanoic acid. (R)-2,3-Dihydroxy-3-methylbutanoate <=> 3-Methyl-2-oxobutanoic acid + H2O (R04441, EC 4.2.1.9). Catalysed by dihydroxy-acid dehydratase: ilvD (KTR40_01880), ilvD (KTR40_11365).
5) 3-Methyl-2-oxobutanoic acid <=> L-Valine. L-Valine + 2-Oxoglutarate <=> 3-Methyl-2-oxobutanoic acid + L-Glutamate (R01214, EC 2.6.1.42). Catalysed by branched-chain amino acid aminotransferase: KTR40_11310.
6) New starting compound: 2-Oxobutanoate <=> (S)-2-Aceto-2-hydroxybutanoate. Pyruvate + 2-Oxobutanoate <=> (S)-2-Aceto-2-hydroxybutanoate + CO2 (R08648, EC 2.2.1.6). Catalysed by acetolactate synthase I/II/III large subunit: KTR40_04230, KTR40_11360; acetolactate synthase I/III small subunit: ilvN.
7) (S)-2-Aceto-2-hydroxybutanoate <=> (R)-3-Hydroxy-3-methyl-2-oxopentanoate (R05069, EC 1.1.1.86). Catalysed by ketol-acid reductoisomerase: ilvC.
8) (R)-3-Hydroxy-3-methyl-2-oxopentanoate <=> (R)-2,3-Dihydroxy-3-methylpentanoate. (R)-2,3-Dihydroxy-3-methylpentanoate + NADP+ <=> (R)-3-Hydroxy-3-methyl-2-oxopentanoate + NADPH + H+ (R05068, EC 1.1.1.86). Catalysed by ketol-acid reductoisomerase: ilvC.
9) (R)-2,3-Dihydroxy-3-methylpentanoate <=> (S)-3-Methyl-2-oxopentanoic acid. (R)-2,3-Dihydroxy-3-methylpentanoate <=> (S)-3-Methyl-2-oxopentanoic acid + H2O (R05070, EC 4.2.1.9). Catalysed by dihydroxy-acid dehydratase: ilvD.
10) (S)-3-Methyl-2-oxopentanoic acid <=> L-Isoleucine. L-Isoleucine + 2-Oxoglutarate <=> (S)-3-Methyl-2-oxopentanoic acid + L-Glutamate (R02199, EC 2.6.1.42). Catalysed by branched-chain amino acid aminotransferase: KTR40_11310.

Reaction sequence 2
1) 5-Phospho-alpha-D-ribose 1-diphosphate <=> 1-(5-Phospho-D-ribosyl)-ATP. 1-(5-Phospho-D-ribosyl)-ATP + Diphosphate <=> ATP + 5-Phospho-alpha-D-ribose 1-diphosphate (R01071, EC 2.4.2.17). Catalysed by ATP phosphoribosyltransferase: hisG (KTR40_08075).
2) 1-(5-Phospho-D-ribosyl)-ATP <=> Phosphoribosyl-AMP. 1-(5-Phospho-D-ribosyl)-ATP + H2O <=> Phosphoribosyl-AMP + Diphosphate (R04035, EC 3.6.1.31). Catalysed by phosphoribosyl-ATP pyrophosphohydrolase: KTR40_08070.
3) Phosphoribosyl-AMP <=> 5-(5-Phospho-D-ribosylaminoformimino)-1-(5-phosphoribosyl)-imidazole-4-carboxamide. Phosphoribosyl-AMP + H2O <=> 5-(5-Phospho-D-ribosylaminoformimino)-1-(5-phosphoribosyl)-imidazole-4-carboxamide (R04037, EC 3.5.4.19). Catalysed by phosphoribosyl-AMP cyclohydrolase: hisI (KTR40_08090).
4) 5-(5-Phospho-D-ribosylaminoformimino)-1-(5-phosphoribosyl)-imidazole-4-carboxamide <=> N-(5'-Phospho-D-1'-ribulosylformimino)-5-amino-1-(5''-phospho-D-ribosyl)-4-imidazolecarboxamide (R04640, EC 5.3.1.16). Catalysed by phosphoribosyl isomerase A: priA (KTR40_07025).
5) N-(5'-Phospho-D-1'-ribulosylformimino)-5-amino-1-(5''-phospho-D-ribosyl)-4-imidazolecarboxamide <=> D-erythro-1-(Imidazol-4-yl)glycerol 3-phosphate. N-(5'-Phospho-D-1'-ribulosylformimino)-5-amino-1-(5''-phospho-D-ribosyl)-4-imidazolecarboxamide + L-Glutamine <=> D-erythro-1-(Imidazol-4-yl)glycerol 3-phosphate + 1-(5'-Phosphoribosyl)-5-amino-4-imidazolecarboxamide + L-Glutamate (R04558, EC 4.3.2.10). Catalysed by imidazole glycerol-phosphate synthase subunit HisF: hisF (KTR40_08080); imidazole glycerol-phosphate synthase subunit HisH: hisH (KTR40_07015).
6) D-erythro-1-(Imidazol-4-yl)glycerol 3-phosphate <=> 3-(Imidazol-4-yl)-2-oxopropyl phosphate. D-erythro-1-(Imidazol-4-yl)glycerol 3-phosphate <=> 3-(Imidazol-4-yl)-2-oxopropyl phosphate + H2O (R03457, EC 4.2.1.19). Catalysed by imidazoleglycerol-phosphate dehydratase: hisB (KTR40_07010).
7) 3-(Imidazol-4-yl)-2-oxopropyl phosphate <=> L-Histidinol phosphate. L-Histidinol phosphate + 2-Oxoglutarate <=> 3-(Imidazol-4-yl)-2-oxopropyl phosphate + L-Glutamate (R03243, EC 2.6.1.9). Catalysed by histidinol-phosphate aminotransferase: hisC (KTR40_04840), KTR40_07005, KTR40_16760, KTR40_18425.
8) L-Histidinol phosphate <=> L-Histidinol. L-Histidinol phosphate + H2O <=> L-Histidinol + Orthophosphate (R03013, EC 3.1.3.15). Catalysed by histidinol-phosphatase: hisN (KTR40_11915).
9) L-Histidinol <=> L-Histidinal. L-Histidinol + NAD+ <=> L-Histidinal + NADH + H+ (R03012, EC 1.1.1.23). Catalysed by histidinol dehydrogenase: hisD (KTR40_07605).
10) L-Histidinal <=> L-Histidine. L-Histidinal + H2O + NAD+ <=> L-Histidine + NADH + H+ (R01163, EC 1.1.1.23). Catalysed by histidinol dehydrogenase: hisD.

Reaction sequence 3
1) L-Glutamyl-tRNA(Glu) <=> (S)-4-Amino-5-oxopentanoate. L-Glutamyl-tRNA(Glu) + NADPH + H+ <=> (S)-4-Amino-5-oxopentanoate + tRNA(Glu) + NADP+ (R04109, EC 1.2.1.70). Catalysed by glutamyl-tRNA reductase: KTR40_12470.
2) (S)-4-Amino-5-oxopentanoate <=> 5-Aminolevulinate. 5-Aminolevulinate <=> (S)-4-Amino-5-oxopentanoate (R02272, EC 5.4.3.8). Catalysed by glutamate-1-semialdehyde 2,1-aminomutase: hemL (KTR40_12420).
3) 5-Aminolevulinate <=> Porphobilinogen. 2 5-Aminolevulinate <=> Porphobilinogen + 2 H2O (R00036, EC 4.2.1.24). Catalysed by porphobilinogen synthase: hemB (KTR40_12430).
4) Porphobilinogen <=> Hydroxymethylbilane. 4 Porphobilinogen + H2O <=> Hydroxymethylbilane + 4 Ammonia (R00084, EC 2.5.1.61). Catalysed by hydroxymethylbilane synthase: hemC (KTR40_12440).
5) Hydroxymethylbilane <=> Uroporphyrinogen III. Hydroxymethylbilane <=> Uroporphyrinogen III + H2O (R03165, EC 4.2.1.75). Catalysed by uroporphyrinogen-III synthase: KTR40_06030, KTR40_12435.
6) Uroporphyrinogen III <=> Precorrin 2. 2 S-Adenosyl-L-methionine + Uroporphyrinogen III <=> 2 S-Adenosyl-L-homocysteine + Precorrin 2 (R03194, EC 2.1.1.107). Catalysed by uroporphyrin-III C-methyltransferase / precorrin-2 dehydrogenase / sirohydrochlorin ferrochelatase: cobA (KTR40_13970); uroporphyrin-III C-methyltransferase: cobA (KTR40_06035).
7) Precorrin 2 <=> Sirohydrochlorin. Precorrin 2 + NAD+ <=> Sirohydrochlorin + NADH + H+ (R03947, EC 1.3.1.76). Catalysed by uroporphyrin-III C-methyltransferase / precorrin-2 dehydrogenase / sirohydrochlorin ferrochelatase: cobA.
8) Sirohydrochlorin <=> Siroheme. Siroheme + 2 H+ <=> Fe2+ + Sirohydrochlorin (R02864, EC 4.99.1.4). Catalysed by uroporphyrin-III C-methyltransferase / precorrin-2 dehydrogenase / sirohydrochlorin ferrochelatase: cobA.

Reaction sequence 4
1) Phosphoenolpyruvate + D-Erythrose 4-phosphate <=> 2-Dehydro-3-deoxy-D-arabino-heptonate 7-phosphate. Phosphoenolpyruvate + D-Erythrose 4-phosphate + H2O <=> 2-Dehydro-3-deoxy-D-arabino-heptonate 7-phosphate + Orthophosphate (R01826, EC 2.5.1.54). Catalysed by 3-deoxy-7-phosphoheptulonate synthase: KTR40_07450, KTR40_15260.
2) 2-Dehydro-3-deoxy-D-arabino-heptonate 7-phosphate <=> 3-Dehydroquinate. 2-Dehydro-3-deoxy-D-arabino-heptonate 7-phosphate <=> 3-Dehydroquinate + Orthophosphate (R03083, EC 4.2.3.4). Catalysed by 3-dehydroquinate synthase: aroB (KTR40_09845).
3) 3-Dehydroquinate <=> 3-Dehydroshikimate. 3-Dehydroquinate <=> 3-Dehydroshikimate + H2O (R03084, EC 4.2.1.10). Catalysed by 3-dehydroquinate dehydratase II: aroQ (KTR40_08370), aroQ (KTR40_15525).
4) 3-Dehydroshikimate <=> Shikimate. Shikimate + NADP+ <=> 3-Dehydroshikimate + NADPH + H+ (R02413, EC 1.1.1.25). Catalysed by shikimate dehydrogenase: KTR40_12970.
5) Shikimate <=> Shikimate 3-phosphate. ATP + Shikimate <=> ADP + Shikimate 3-phosphate (R02412, EC 2.7.1.71). Catalysed by shikimate kinase: KTR40_09850.
6) Shikimate 3-phosphate <=> 5-O-(1-Carboxyvinyl)-3-phosphoshikimate. Phosphoenolpyruvate + Shikimate 3-phosphate <=> Orthophosphate + 5-O-(1-Carboxyvinyl)-3-phosphoshikimate (R03460, EC 2.5.1.19). Catalysed by 3-phosphoshikimate 1-carboxyvinyltransferase: aroA (KTR40_11905).
7) 5-O-(1-Carboxyvinyl)-3-phosphoshikimate <=> Chorismate. 5-O-(1-Carboxyvinyl)-3-phosphoshikimate <=> Chorismate + Orthophosphate (R01714, EC 4.2.3.5). Catalysed by chorismate synthase: aroC (KTR40_09855).

Reaction sequence 5
1) L-Aspartate <=> 4-Phospho-L-aspartate. ATP + L-Aspartate <=> ADP + 4-Phospho-L-aspartate (R00480, EC 2.7.2.4). Catalysed by aspartate kinase: KTR40_02825.
2) 4-Phospho-L-aspartate <=> L-Aspartate 4-semialdehyde. L-Aspartate 4-semialdehyde + Orthophosphate + NADP+ <=> 4-Phospho-L-aspartate + NADPH + H+ (R02291, EC 1.2.1.11). Catalysed by aspartate-semialdehyde dehydrogenase: asd (KTR40_13590).
3) L-Aspartate 4-semialdehyde <=> L-Homoserine. L-Homoserine + NAD+ <=> L-Aspartate 4-semialdehyde + NADH + H+ (R01773, EC 1.1.1.3). Catalysed by homoserine dehydrogenase: KTR40_11755. Alternatively: L-Homoserine + NADP+ <=> L-Aspartate 4-semialdehyde + NADPH + H+ (R01775, EC 1.1.1.3). Catalysed by homoserine dehydrogenase: KTR40_11755.
4) L-Homoserine <=> O-Phospho-L-homoserine. ATP + L-Homoserine <=> ADP + O-Phospho-L-homoserine (R01771, EC 2.7.1.39). Catalysed by homoserine kinase: thrB (KTR40_11745).
5) O-Phospho-L-homoserine <=> L-Threonine. O-Phospho-L-homoserine + H2O <=> L-Threonine + Orthophosphate (R01466, EC 4.2.3.1). Catalysed by threonine synthase: thrC (KTR40_11750).

Reaction sequence 6
1) L-Valine <=> 3-Methyl-2-oxobutanoic acid. Reaction R01214 (KTR40_11310), as in step 5 of reaction sequence 1.
2) 3-Methyl-2-oxobutanoic acid <=> 2-Dehydropantoate. 5,10-Methylenetetrahydrofolate + 3-Methyl-2-oxobutanoic acid + H2O <=> Tetrahydrofolate + 2-Dehydropantoate (R01226, EC 2.1.2.11). Catalysed by 3-methyl-2-oxobutanoate hydroxymethyltransferase: panB (KTR40_07635).
3) 2-Dehydropantoate <=> (R)-Pantoate. (R)-Pantoate + NADP+ <=> 2-Dehydropantoate + NADPH + H+ (R02472, EC 1.1.1.169). Catalysed by 2-dehydropantoate 2-reductase: KTR40_08380.
4) New starting compound: L-Aspartate <=> beta-Alanine. L-Aspartate <=> beta-Alanine + CO2 (R00489, EC 4.1.1.11). Catalysed by aspartate 1-decarboxylase: KTR40_17755.
5) (R)-Pantoate + beta-Alanine <=> Pantothenate. ATP + (R)-Pantoate + beta-Alanine <=> AMP + Diphosphate + Pantothenate (R02473, EC 6.3.2.1). Catalysed by pantoate--beta-alanine ligase: panC (KTR40_01340).

Reaction sequence 7
1) 3-Methyl-2-oxobutanoic acid + Acetyl-CoA <=> alpha-Isopropylmalate. alpha-Isopropylmalate + CoA <=> Acetyl-CoA + 3-Methyl-2-oxobutanoic acid + H2O (R01213, EC 2.3.3.13). Catalysed by 2-isopropylmalate synthase: leuA (KTR40_09555).
2) alpha-Isopropylmalate <=> (2R,3S)-3-Isopropylmalate. alpha-Isopropylmalate <=> 2-Isopropylmaleate + H2O (R03968, EC 4.2.1.33). Catalysed by 3-isopropylmalate/(R)-2-methylmalate dehydratase large subunit: leuC (KTR40_11240); 3-isopropylmalate/(R)-2-methylmalate dehydratase small subunit: leuD (KTR40_11235). Then: (2R,3S)-3-Isopropylmalate <=> 2-Isopropylmaleate + H2O (R04001, EC 4.2.1.33). Catalysed by 3-isopropylmalate/(R)-2-methylmalate dehydratase large subunit: leuC; 3-isopropylmalate/(R)-2-methylmalate dehydratase small subunit: leuD.
3) (2R,3S)-3-Isopropylmalate => 4-Methyl-2-oxopentanoate. (2R,3S)-3-Isopropylmalate + NAD+ <=> (2S)-2-Isopropyl-3-oxosuccinate + NADH + H+ (R04426, EC 1.1.1.85). Catalysed by 3-isopropylmalate dehydrogenase: KTR40_11315. Then: 4-Methyl-2-oxopentanoate + CO2 <=> (2S)-2-Isopropyl-3-oxosuccinate (R01652). Non-enzymatic.

Reaction sequence 8
1) D-Glucose 1-phosphate <=> dTDP-glucose. dTTP + D-Glucose 1-phosphate <=> Diphosphate + dTDP-glucose (R02328, EC 2.7.7.24). Catalysed by glucose-1-phosphate thymidylyltransferase: rfbA (KTR40_12085).
2) dTDP-glucose <=> dTDP-4-oxo-6-deoxy-D-glucose. dTDP-glucose <=> dTDP-4-oxo-6-deoxy-D-glucose + H2O (R06513, EC 4.2.1.46). Catalysed by dTDP-glucose 4,6-dehydratase: rfbB (KTR40_12055).
3) dTDP-4-oxo-6-deoxy-D-glucose <=> dTDP-4-dehydro-beta-L-rhamnose (R06514, EC 5.1.3.13). Catalysed by dTDP-4-dehydrorhamnose 3,5-epimerase/reductase: KTR40_12050.
4) dTDP-4-dehydro-beta-L-rhamnose <=> dTDP-L-rhamnose. dTDP-L-rhamnose + NADP+ <=> dTDP-4-dehydro-beta-L-rhamnose + NADPH + H+ (R02777, EC 1.1.1.133). Catalysed by dTDP-4-dehydrorhamnose 3,5-epimerase/reductase: KTR40_12050.

Reaction sequence 9
1) L-Serine <=> O-Acetyl-L-serine. L-Serine + Acetyl-CoA <=> O-Acetyl-L-serine + CoA (R00586, EC 2.3.1.30). Catalysed by serine O-acetyltransferase: cysE (KTR40_10955), KTR40_14455.
2) O-Acetyl-L-serine + Hydrogen sulfide <=> L-Cysteine. O-Acetyl-L-serine + Hydrogen sulfide <=> L-Cysteine + Acetate (R00897, EC 2.5.1.47). Catalysed by cysteine synthase: cysK (KTR40_10950).

Reaction sequence 10 (genes listed for only part of it)
1) L-Glutamate <=> L-Glutamyl-tRNA(Glu). tRNA(Glu) + L-Glutamate + ATP <=> L-Glutamyl-tRNA(Glu) + Diphosphate + AMP (R05578, EC 6.1.1.17). Catalysed by glutamyl-tRNA synthetase: gltX (KTR40_11290), gluQRS (KTR40_18230).
2) L-Glutamyl-tRNA(Glu) <=> (S)-4-Amino-5-oxopentanoate. Reaction R04109 (KTR40_12470), as in step 1 of reaction sequence 3.
3) (S)-4-Amino-5-oxopentanoate <=> 5-Aminolevulinate. Reaction R02272 (hemL), as in step 2 of reaction sequence 3.
4) 5-Aminolevulinate <=> Porphobilinogen. Reaction R00036 (hemB), as in step 3 of reaction sequence 3.
5) Porphobilinogen <=> Hydroxymethylbilane. Reaction R00084 (hemC), as in step 4 of reaction sequence 3.
6) Hydroxymethylbilane <=> Uroporphyrinogen III. Reaction R03165 (KTR40_06030, KTR40_12435), as in step 5 of reaction sequence 3.
7) Uroporphyrinogen III <=> Coproporphyrinogen III. Uroporphyrinogen III <=> Coproporphyrinogen III + 4 CO2 (R03197, EC 4.1.1.37). Catalysed by uroporphyrinogen decarboxylase: hemE (KTR40_12465).
8) Coproporphyrinogen III <=> Protoporphyrinogen IX. Reaction R03220 or R06895.
9) Protoporphyrinogen IX <=> Protoporphyrin. Protoporphyrinogen IX + 3 Oxygen <=> Protoporphyrin + 3 Hydrogen peroxide (R03222, EC 1.3.3.4). Catalysed by protoporphyrinogen/coproporphyrinogen III oxidase: hemG (KTR40_12460). Alternatively: Protoporphyrinogen IX + 3 Quinone <=> Protoporphyrin + 3 Hydroquinone (R09489, EC 1.3.5.3). Catalysed by menaquinone-dependent protoporphyrinogen oxidase: KTR40_06100, KTR40_10330.
10) Protoporphyrin <=> Heme. Protoporphyrin + Fe2+ <=> Heme + 2 H+ (R00310, EC 4.98.1.1). Catalysed by protoporphyrin/coproporphyrin ferrochelatase: KTR40_12445.

Reaction sequence 11 (genes listed for only part of it)
1) GTP <=> 2,5-Diamino-6-(5-phospho-D-ribosylamino)pyrimidin-4(3H)-one. GTP + 4 H2O <=> Formate + 2,5-Diamino-6-(5-phospho-D-ribosylamino)pyrimidin-4(3H)-one + 2 Orthophosphate (R00425, EC 3.5.4.25). Catalysed by GTP cyclohydrolase II: KTR40_01005, ribA (KTR40_08060).
2) 2,5-Diamino-6-(5-phospho-D-ribosylamino)pyrimidin-4(3H)-one <=> 5-Amino-6-(5'-phosphoribosylamino)uracil. 2,5-Diamino-6-(5-phospho-D-ribosylamino)pyrimidin-4(3H)-one + H2O <=> 5-Amino-6-(5'-phosphoribosylamino)uracil + Ammonia (R03459, EC 3.5.4.26). Catalysed by diaminohydroxyphosphoribosylaminopyrimidine deaminase / 5-amino-6-(5-phosphoribosylamino)uracil reductase: ribD (KTR40_08045).
3) 5-Amino-6-(5'-phosphoribosylamino)uracil <=> 5-Amino-6-(5'-phospho-D-ribitylamino)uracil. 5-Amino-6-(5'-phospho-D-ribitylamino)uracil + NADP+ <=> 5-Amino-6-(5'-phosphoribosylamino)uracil + NADPH + H+ (R03458, EC 1.1.1.193). Catalysed by diaminohydroxyphosphoribosylaminopyrimidine deaminase / 5-amino-6-(5-phosphoribosylamino)uracil reductase: ribD.
4) 5-Amino-6-(5'-phospho-D-ribitylamino)uracil <=> 5-Amino-6-(1-D-ribitylamino)uracil. Reaction R07280.
5) New starting compound: D-Ribulose 5-phosphate <=> L-3,4-Dihydroxybutan-2-one 4-phosphate. D-Ribulose 5-phosphate <=> L-3,4-Dihydroxybutan-2-one 4-phosphate + Formate (R07281, EC 4.1.99.12). Catalysed by 3,4-dihydroxy 2-butanone 4-phosphate synthase: ribB (KTR40_08055).
6) 5-Amino-6-(1-D-ribitylamino)uracil + L-3,4-Dihydroxybutan-2-one 4-phosphate <=> 6,7-Dimethyl-8-(D-ribityl)lumazine. 5-Amino-6-(1-D-ribitylamino)uracil + L-3,4-Dihydroxybutan-2-one 4-phosphate <=> 6,7-Dimethyl-8-(D-ribityl)lumazine + 2 H2O + Orthophosphate (R04457, EC 2.5.1.78). Catalysed by 6,7-dimethyl-8-ribityllumazine synthase: ribH (KTR40_08065).
7) 6,7-Dimethyl-8-(D-ribityl)lumazine <=> Riboflavin. 2 6,7-Dimethyl-8-(D-ribityl)lumazine <=> Riboflavin + 5-Amino-6-(1-D-ribitylamino)uracil (R00066, EC 2.5.1.9). Catalysed by riboflavin synthase: KTR40_08050.
8) Riboflavin <=> FMN. ATP + Riboflavin <=> ADP + FMN (R00549, EC 2.7.1.26). Catalysed by riboflavin kinase / FMN adenylyltransferase: KTR40_06820.
9) FMN <=> FAD. ATP + FMN <=> Diphosphate + FAD (R00161, EC 2.7.7.2). Catalysed by riboflavin kinase / FMN adenylyltransferase: KTR40_06820.

Reaction sequence 12 (genes listed for only part of it)
1) D-Glyceraldehyde 3-phosphate + Pyruvate <=> 1-Deoxy-D-xylulose 5-phosphate. Pyruvate + D-Glyceraldehyde 3-phosphate <=> 1-Deoxy-D-xylulose 5-phosphate + CO2 (R05636, EC 2.2.1.7). Catalysed by 1-deoxy-D-xylulose-5-phosphate synthase: dxs (KTR40_07875).
2) 1-Deoxy-D-xylulose 5-phosphate <=> 2-C-Methyl-D-erythritol 4-phosphate. 2-C-Methyl-D-erythritol 4-phosphate + NADP+ <=> 1-Deoxy-D-xylulose 5-phosphate + NADPH + H+ (R05688, EC 1.1.1.267). Catalysed by 1-deoxy-D-xylulose-5-phosphate reductoisomerase: dxr (KTR40_06665).
3) 2-C-Methyl-D-erythritol 4-phosphate <=> 4-(Cytidine 5'-diphospho)-2-C-methyl-D-erythritol. 2-C-Methyl-D-erythritol 4-phosphate + CTP <=> 4-(Cytidine 5'-diphospho)-2-C-methyl-D-erythritol + Diphosphate (R05633, EC 2.7.7.60). Catalysed by 2-C-methyl-D-erythritol 4-phosphate cytidylyltransferase: ispD (KTR40_03630).
4) 4-(Cytidine 5'-diphospho)-2-C-methyl-D-erythritol <=> 2-Phospho-4-(cytidine 5'-diphospho)-2-C-methyl-D-erythritol. 4-(Cytidine 5'-diphospho)-2-C-methyl-D-erythritol + ATP <=> 2-Phospho-4-(cytidine 5'-diphospho)-2-C-methyl-D-erythritol + ADP (R05634, EC 2.7.1.148). Catalysed by 4-diphosphocytidyl-2-C-methyl-D-erythritol kinase: KTR40_05930.
5) 2-Phospho-4-(cytidine 5'-diphospho)-2-C-methyl-D-erythritol <=> 2-C-Methyl-D-erythritol 2,4-cyclodiphosphate. 2-Phospho-4-(cytidine 5'-diphospho)-2-C-methyl-D-erythritol <=> 2-C-Methyl-D-erythritol 2,4-cyclodiphosphate + CMP (R05637, EC 4.6.1.12). Catalysed by 2-C-methyl-D-erythritol 2,4-cyclodiphosphate synthase: ispF (KTR40_03635).
6) 2-C-Methyl-D-erythritol 2,4-cyclodiphosphate <=> 1-Hydroxy-2-methyl-2-butenyl 4-diphosphate. 2-C-Methyl-D-erythritol 2,4-cyclodiphosphate + 2 Reduced ferredoxin <=> 1-Hydroxy-2-methyl-2-butenyl 4-diphosphate + H2O + 2 Oxidized ferredoxin (R08689, EC 1.17.7.1). Catalysed by (E)-4-hydroxy-3-methylbut-2-enyl-diphosphate synthase: ispG (KTR40_06695). Alternatively: 1-Hydroxy-2-methyl-2-butenyl 4-diphosphate + H2O + Oxidized flavodoxin <=> 2-C-Methyl-D-erythritol 2,4-cyclodiphosphate + Reduced flavodoxin (R10859, EC 1.17.7.3). Catalysed by (E)-4-hydroxy-3-methylbut-2-enyl-diphosphate synthase: ispG.
7) 1-Hydroxy-2-methyl-2-butenyl 4-diphosphate <=> Isopentenyl diphosphate. 1-Hydroxy-2-methyl-2-butenyl 4-diphosphate + 2 Reduced ferredoxin + 2 H+ <=> Isopentenyl diphosphate + 2 Oxidized ferredoxin + H2O (R05884, EC 1.17.7.4). Catalysed by 4-hydroxy-3-methylbut-2-en-1-yl diphosphate reductase: KTR40_12720.
8) Isopentenyl diphosphate <=> Dimethylallyl diphosphate. Reaction R01123.

Reaction sequence 13 (genes listed for only part of it)
1) L-Aspartate <=> 4-Phospho-L-aspartate. Reaction R00480 (KTR40_02825), as in step 1 of reaction sequence 5.
2) 4-Phospho-L-aspartate <=> L-Aspartate 4-semialdehyde. Reaction R02291 (asd), as in step 2 of reaction sequence 5.
3) L-Aspartate 4-semialdehyde <=> (2S,4S)-4-Hydroxy-2,3,4,5-tetrahydrodipicolinate. L-Aspartate 4-semialdehyde + Pyruvate <=> (2S,4S)-4-Hydroxy-2,3,4,5-tetrahydrodipicolinate + H2O (R10147, EC 4.3.3.7). Catalysed by 4-hydroxy-tetrahydrodipicolinate synthase: dapA (KTR40_06915), KTR40_16690.
4) (2S,4S)-4-Hydroxy-2,3,4,5-tetrahydrodipicolinate <=> 2,3,4,5-Tetrahydrodipicolinate. 2,3,4,5-Tetrahydrodipicolinate + NAD+ + H2O <=> (2S,4S)-4-Hydroxy-2,3,4,5-tetrahydrodipicolinate + NADH + H+ (R04198, EC 1.17.1.8). Catalysed by 4-hydroxy-tetrahydrodipicolinate reductase: dapB (KTR40_06895). Alternatively: 2,3,4,5-Tetrahydrodipicolinate + NADP+ + H2O <=> (2S,4S)-4-Hydroxy-2,3,4,5-tetrahydrodipicolinate + NADPH + H+ (R04199, EC 1.17.1.8). Catalysed by 4-hydroxy-tetrahydrodipicolinate reductase: dapB.
5) 2,3,4,5-Tetrahydrodipicolinate <=> LL-2,6-Diaminoheptanedioate. Reaction R07613.
6) LL-2,6-Diaminoheptanedioate <=> meso-2,6-Diaminoheptanedioate (R02735, EC 5.1.1.7). Catalysed by diaminopimelate epimerase: dapF (KTR40_06975).
7) meso-2,6-Diaminoheptanedioate <=> L-Lysine. meso-2,6-Diaminoheptanedioate <=> L-Lysine + CO2 (R00451, EC 4.1.1.20). Catalysed by diaminopimelate decarboxylase: lysA (KTR40_11760).

Reaction sequence 14 (genes listed for only part of it)
1) Chorismate <=> Isochorismate (R01717, EC 5.4.4.2). Catalysed by menaquinone-specific isochorismate synthase: KTR40_14065.
2) Isochorismate <=> 2-Succinyl-5-enolpyruvyl-6-hydroxy-3-cyclohexene-1-carboxylate. Isochorismate + 2-Oxoglutarate <=> 2-Succinyl-5-enolpyruvyl-6-hydroxy-3-cyclohexene-1-carboxylate + CO2 (R08165, EC 2.2.1.9). Catalysed by 2-succinyl-5-enolpyruvyl-6-hydroxy-3-cyclohexene-1-carboxylate synthase: menD (KTR40_14090).
3) 2-Succinyl-5-enolpyruvyl-6-hydroxy-3-cyclohexene-1-carboxylate <=> (1R,6R)-6-Hydroxy-2-succinylcyclohexa-2,4-diene-1-carboxylate. Reaction R08166.
4) (1R,6R)-6-Hydroxy-2-succinylcyclohexa-2,4-diene-1-carboxylate <=> 2-Succinylbenzoate. 2-Succinylbenzoate + H2O <=> (1R,6R)-6-Hydroxy-2-succinylcyclohexa-2,4-diene-1-carboxylate (R04031, EC 4.2.1.113). Catalysed by o-succinylbenzoate synthase: KTR40_14100.
5) 2-Succinylbenzoate <=> 2-Succinylbenzoyl-CoA. ATP + 2-Succinylbenzoate + CoA <=> AMP + Diphosphate + 2-Succinylbenzoyl-CoA (R04030, EC 6.2.1.26). Catalysed by o-succinylbenzoate---CoA ligase: KTR40_15145.
6) 2-Succinylbenzoyl-CoA <=> 1,4-Dihydroxy-2-naphthoyl-CoA. 2-Succinylbenzoyl-CoA <=> 1,4-Dihydroxy-2-naphthoyl-CoA + H2O (R07263, EC 4.1.3.36). Catalysed by naphthoate synthase: KTR40_15140.
7) 1,4-Dihydroxy-2-naphthoyl-CoA <=> 1,4-Dihydroxy-2-naphthoate. Reaction R07262.
8) 1,4-Dihydroxy-2-naphthoate + all-trans-Polyprenyl diphosphate <=> Demethylmenaquinol. all-trans-Polyprenyl diphosphate + 1,4-Dihydroxy-2-naphthoate <=> Demethylmenaquinol + Diphosphate + CO2 (R10757, EC 2.5.1.74). Catalysed by 1,4-dihydroxy-2-naphthoate polyprenyltransferase: KTR40_15150.
9) Demethylmenaquinol <=> Menaquinol. Demethylmenaquinol + S-Adenosyl-L-methionine <=> Menaquinol + S-Adenosyl-L-homocysteine (R09736, EC 2.1.1.163). Catalysed by demethylmenaquinone methyltransferase / 2-methoxy-6-polyprenyl-1,4-benzoquinol methylase: KTR40_14055.

Reaction sequence 15
1) Chorismate <=> Anthranilate. Chorismate + Ammonia <=> Anthranilate + Pyruvate + H2O (R00985, EC 4.1.3.27). Catalysed by anthranilate synthase component I: KTR40_08095. Alternatively: Chorismate + L-Glutamine <=> Anthranilate + Pyruvate + L-Glutamate (R00986, EC 4.1.3.27). Catalysed by anthranilate synthase component I: KTR40_08095.
2) Anthranilate <=> N-(5-Phospho-D-ribosyl)anthranilate. N-(5-Phospho-D-ribosyl)anthranilate + Diphosphate <=> Anthranilate + 5-Phospho-alpha-D-ribose 1-diphosphate (R01073, EC 2.4.2.18). Catalysed by anthranilate phosphoribosyltransferase: trpD (KTR40_09465).
3) N-(5-Phospho-D-ribosyl)anthranilate <=> 1-(2-Carboxyphenylamino)-1-deoxy-D-ribulose 5-phosphate (R03509, EC 5.3.1.24). Catalysed by phosphoribosylanthranilate isomerase: KTR40_17065; phosphoribosyl isomerase A: priA.
4) 1-(2-Carboxyphenylamino)-1-deoxy-D-ribulose 5-phosphate <=> Indoleglycerol phosphate. 1-(2-Carboxyphenylamino)-1-deoxy-D-ribulose 5-phosphate <=> Indoleglycerol phosphate + CO2 + H2O (R03508, EC 4.1.1.48). Catalysed by indole-3-glycerol phosphate synthase: trpC (KTR40_08110).
5) Indoleglycerol phosphate <=> L-Tryptophan. L-Serine + Indoleglycerol phosphate <=> L-Tryptophan + D-Glyceraldehyde 3-phosphate + H2O (R02722, EC 4.2.1.20). Catalysed by tryptophan synthase alpha chain: trpA (KTR40_08120); tryptophan synthase beta chain: trpB (KTR40_08115).

Reaction sequence 16 (genes listed for only part of it)
1) Acetyl-CoA + Oxaloacetate <=> Citrate. Citrate + CoA <=> Acetyl-CoA + H2O + Oxaloacetate (R00351, EC 2.3.3.1, 2.3.3.5). Catalysed by citrate synthase: KTR40_12655; 2-methylcitrate synthase: KTR40_07275.
2) Citrate <=> cis-Aconitate. Citrate <=> cis-Aconitate + H2O (R01325, EC 4.2.1.3). Catalysed by aconitate hydratase A / 2-methylisocitrate dehydratase: KTR40_07870.
3) cis-Aconitate <=> Isocitrate. Isocitrate <=> cis-Aconitate + H2O (R01900, EC 4.2.1.3). Catalysed by aconitate hydratase A / 2-methylisocitrate dehydratase: KTR40_07870.
4) Isocitrate <=> Glyoxylate. Isocitrate <=> Succinate + Glyoxylate (R00479, EC 4.1.3.1). Catalysed by isocitrate/methylisocitrate lyase: aceA (KTR40_02975).
5) Acetyl-CoA + Glyoxylate <=> (S)-Malate. (S)-Malate + CoA <=> Acetyl-CoA + H2O + Glyoxylate (R00472, EC 2.3.3.9). Catalysed by malate synthase: aceB (KTR40_02970), aceB (KTR40_14675), aceB (KTR40_15705).
6) (S)-Malate <=> Oxaloacetate. Reaction R00342.

Reaction sequence 17 (genes listed for only part of it)
1) D-Glucose 1-phosphate <=> ADP-glucose. ATP + D-Glucose 1-phosphate <=> Diphosphate + ADP-glucose (R00948, EC 2.7.7.27). Catalysed by glucose-1-phosphate adenylyltransferase: glgC (KTR40_09145).
2) ADP-glucose <=> Amylose. Reaction R02421.
3) Amylose <=> Starch (R02110, EC 2.4.1.18). Catalysed by 1,4-alpha-glucan branching enzyme: KTR40_03685.
4) Starch <=> Maltodextrin. Starch + n H2O <=> (n+1) Maltodextrin (R11261, EC 3.2.1.68). Catalysed by isoamylase: glgX (KTR40_13050).
5) Maltodextrin <=> 1-alpha-D-[(1->4)-alpha-D-Glucosyl](n-1)-alpha-D-glucopyranoside (R01824, EC 5.4.99.15). Catalysed by (1->4)-alpha-D-glucan 1-alpha-D-glucosylmutase: treY (KTR40_13045).
6) 1-alpha-D-[(1->4)-alpha-D-Glucosyl](n-1)-alpha-D-glucopyranoside <=> alpha,alpha-Trehalose. 1-alpha-D-[(1->4)-alpha-D-Glucosyl](n-1)-alpha-D-glucopyranoside + H2O <=> alpha,alpha-Trehalose + Maltodextrin (R11256, EC 3.2.1.141). Catalysed by maltooligosyltrehalose trehalohydrolase: treZ (KTR40_13040).

Reaction sequence 18 (genes listed for only part of it)
1) Ammonia <=> L-Glutamine. ATP + L-Glutamate + Ammonia <=> ADP + Orthophosphate + L-Glutamine (R00253, EC 6.3.1.2). Catalysed by glutamine synthetase: glnA (KTR40_07640), glnA (KTR40_07660), glnT (KTR40_17280).
2) L-Glutamine <=> Carbamoyl phosphate. 2 ATP + L-Glutamine + HCO3- + H2O <=> 2 ADP + Orthophosphate + L-Glutamate + Carbamoyl phosphate (R00575, EC 6.3.5.5). Catalysed by carbamoyl-phosphate synthase large subunit: carB (KTR40_09755); carbamoyl-phosphate synthase small subunit: carA (KTR40_09760).
3) Carbamoyl phosphate <=> L-Citrulline. Carbamoyl phosphate + L-Ornithine <=> Orthophosphate + L-Citrulline (R01398, EC 2.1.3.3). Catalysed by ornithine carbamoyltransferase: argF (KTR40_07150).
4) L-Citrulline <=> N-(L-Arginino)succinate. ATP + L-Citrulline + L-Aspartate <=> AMP + Diphosphate + N-(L-Arginino)succinate (R01954, EC 6.3.4.5). Catalysed by argininosuccinate synthase: KTR40_07160.
5) N-(L-Arginino)succinate <=> L-Arginine. N-(L-Arginino)succinate <=> Fumarate + L-Arginine (R01086, EC 4.3.2.1). Catalysed by argininosuccinate lyase: argH (KTR40_07165).
6) L-Arginine <=> CO2 + Ammonia. Reaction R13308.

Reaction sequence 19
1) Chorismate <=> Prephenate (R01715, EC 5.4.99.5). Catalysed by chorismate mutase: KTR40_12240.
2) Prephenate <=> Phenylpyruvate. Prephenate <=> Phenylpyruvate + H2O + CO2 (R01373, EC 4.2.1.51). Catalysed by prephenate dehydratase: pheA (KTR40_01205), KTR40_17345.
3) Phenylpyruvate <=> L-Phenylalanine. L-Phenylalanine + 2-Oxoglutarate <=> Phenylpyruvate + L-Glutamate (R00694, EC 2.6.1.1, 2.6.1.9). Catalysed by aspartate aminotransferase: KTR40_06785, KTR40_13475; histidinol-phosphate aminotransferase: hisC, KTR40_07005, KTR40_16760, KTR40_18425; aspartate aminotransferase: KTR40_14085.

Reaction sequence 20
1) Dimethylallyl diphosphate + Isopentenyl diphosphate <=> Geranyl diphosphate. Dimethylallyl diphosphate + Isopentenyl diphosphate <=> Diphosphate + Geranyl diphosphate (R01658, EC 2.5.1.1). Catalysed by geranylgeranyl diphosphate synthase, type I: KTR40_07470.
2) Geranyl diphosphate + Isopentenyl diphosphate <=> trans,trans-Farnesyl diphosphate. Geranyl diphosphate + Isopentenyl diphosphate <=> Diphosphate + trans,trans-Farnesyl diphosphate (R02003, EC 2.5.1.10). Catalysed by geranylgeranyl diphosphate synthase, type I: KTR40_07470.
3) trans,trans-Farnesyl diphosphate + Isopentenyl diphosphate <=> Geranylgeranyl diphosphate. trans,trans-Farnesyl diphosphate + Isopentenyl diphosphate <=> Diphosphate + Geranylgeranyl diphosphate (R02061, EC 2.5.1.29). Catalysed by geranylgeranyl diphosphate synthase, type I: KTR40_07470.

Further reactions
OPC8-CoA <=> trans-2-Enoyl-OPC8-CoA. OPC8-CoA + FAD <=> trans-2-Enoyl-OPC8-CoA + FADH2 (R07888, EC 1.3.3.6). Catalysed by acyl-CoA oxidase: KTR40_09155.
3-Oxo-OPC8-CoA <=> OPC6-CoA. OPC6-CoA + Acetyl-CoA <=> CoA + 3-Oxo-OPC8-CoA (R07891, EC 2.3.1.16). Catalysed by acetyl-CoA acyltransferase: KTR40_07920.
OPC6-CoA <=> trans-2-Enoyl-OPC6-CoA. OPC6-CoA + FAD <=> trans-2-Enoyl-OPC6-CoA + FADH2 (R07892, EC 1.3.3.6). Catalysed by acyl-CoA oxidase: KTR40_09155.
3-Oxo-OPC6-CoA <=> OPC4-CoA. OPC4-CoA + Acetyl-CoA <=> CoA + 3-Oxo-OPC6-CoA (R07895, EC 2.3.1.16). Catalysed by acetyl-CoA acyltransferase: KTR40_07920.
OPC4-CoA <=> trans-2-Enoyl-OPC4-CoA. OPC4-CoA + FAD <=> trans-2-Enoyl-OPC4-CoA + FADH2 (R07896, EC 1.3.3.6). Catalysed by acyl-CoA oxidase: KTR40_09155.
3-Oxo-OPC4-CoA <=> (+)-7-Isojasmonic acid CoA. (+)-7-Isojasmonic acid CoA + Acetyl-CoA <=> CoA + 3-Oxo-OPC4-CoA (R07899, EC 2.3.1.16). Catalysed by acetyl-CoA acyltransferase: KTR40_07920.
Acetyl-CoA <=> Acetoacetyl-CoA. 2 Acetyl-CoA <=> CoA + Acetoacetyl-CoA (R00238, EC 2.3.1.16, 2.3.1.9). Catalysed by acetyl-CoA C-acetyltransferase: KTR40_02640, KTR40_09000, KTR40_09165, KTR40_13420; acetyl-CoA acyltransferase: KTR40_07920.
2-Phosphoglycolate <=> Glycolate. 2-Phosphoglycolate + H2O <=> Glycolate + Orthophosphate (R01334, EC 3.1.3.18). Catalysed by phosphoglycolate phosphatase: KTR40_08835.
Glycolate + Oxygen <=> Glyoxylate + Hydrogen peroxide (R00475, EC 1.1.3.15). Catalysed by glycolate dehydrogenase FAD-linked subunit: KTR40_03710, KTR40_14665.
Hydrogen peroxide <=> Oxygen. 2 Hydrogen peroxide <=> Oxygen + 2 H2O (R00009, EC 1.11.1.6). Catalysed by catalase: KTR40_01245, KTR40_13830.
Glycine <=> L-Serine. 5,10-Methylenetetrahydrofolate + Glycine + H2O <=> Tetrahydrofolate + L-Serine (R00945, EC 2.1.2.1). Catalysed by glycine hydroxymethyltransferase: KTR40_00855, KTR40_05465, KTR40_16090.
Glycine <=> Ammonia. Glycine + Tetrahydrofolate + NAD+ <=> 5,10-Methylenetetrahydrofolate + Ammonia + CO2 + NADH + H+ (R01221, EC 1.4.1.27). Catalysed by glycine cleavage system P protein (glycine dehydrogenase): gcvP (KTR40_03800), gcvP (KTR40_16105); dihydrolipoyl dehydrogenase: lpdA (KTR40_07720); glycine cleavage system T protein (aminomethyltransferase): gcvT (KTR40_03805), gcvT (KTR40_16100); glycine cleavage system H protein: gcvH (KTR40_07375), gcvH (KTR40_16095).
2-Methoxy-6-all-trans-polyprenyl-1,4-benzoquinol <=> 5-Methoxy-2-methyl-3-(all-trans-polyprenyl)benzene-1,4-diol. S-Adenosyl-L-methionine + 2-Methoxy-6-all-trans-polyprenyl-1,4-benzoquinol <=> S-Adenosyl-L-homocysteine + 5-Methoxy-2-methyl-3-(all-trans-polyprenyl)benzene-1,4-diol (R09737, EC 2.1.1.201). Catalysed by demethylmenaquinone methyltransferase / 2-methoxy-6-polyprenyl-1,4-benzoquinol methylase: KTR40_14055.
D-Fructose 6-phosphate <=> D-Mannose 6-phosphate. D-Mannose 6-phosphate <=> D-Fructose 6-phosphate (R00772, EC 5.3.1.8). Catalysed by mannose-6-phosphate isomerase: manA (KTR40_05795).
D-Mannose 6-phosphate <=> D-Mannose 1-phosphate (R01818, EC 5.4.2.8). Catalysed by phosphomannomutase: KTR40_03425, KTR40_06050.
D-Mannose 1-phosphate <=> GDP-mannose. GTP + D-Mannose 1-phosphate <=> Diphosphate + GDP-mannose (R00885, EC 2.7.7.13). Catalysed by mannose-1-phosphate guanylyltransferase: KTR40_05540.
L-Galactose <=> L-Galactono-1,4-lactone. L-Galactose + NAD+ <=> L-Galactono-1,4-lactone + NADH + H+ (R07675, EC 1.1.1.122). Catalysed by D-threo-aldose 1-dehydrogenase: KTR40_16590.
Indoleglycerol phosphate <=> Indole. Indoleglycerol phosphate <=> Indole + D-Glyceraldehyde 3-phosphate (R02340, EC 4.2.1.20). Catalysed by tryptophan synthase alpha chain: trpA; tryptophan synthase beta chain: trpB.
L-Methionine <=> S-Adenosyl-L-methionine. Orthophosphate + Diphosphate + S-Adenosyl-L-methionine <=> ATP + L-Methionine + H2O (R00177, EC 2.5.1.6). Catalysed by S-adenosylmethionine synthetase: metK (KTR40_09725).
L-Arogenate <=> L-Phenylalanine. L-Arogenate <=> L-Phenylalanine + H2O + CO2 (R00691, EC 4.2.1.51). Catalysed by prephenate dehydratase: pheA, KTR40_17345.
3-Dehydroshikimate <=> 3,4-Dihydroxybenzoate. 3-Dehydroshikimate <=> 3,4-Dihydroxybenzoate + H2O (R01627, EC 4.2.1.118). Catalysed by 3-dehydroshikimate dehydratase: KTR40_18600.
Cadaverine => N-Hydroxycadaverine. Cadaverine + FADH2 + Oxygen <=> N-Hydroxycadaverine + FAD + H2O (R13598, EC 1.14.13.-). Catalysed by putrescine/cadaverine/1,3-diaminopropane N-hydroxylase: KTR40_02075.
trans,trans-Farnesyl diphosphate <=> di-trans,poly-cis-Undecaprenyl diphosphate. trans,trans-Farnesyl diphosphate + 8 Isopentenyl diphosphate <=> di-trans,poly-cis-Undecaprenyl diphosphate + 8 Diphosphate (R06447, EC 2.5.1.31). Catalysed by undecaprenyl diphosphate synthase: KTR40_09545.
Acyl-carrier protein + Malonyl-CoA <=> Malonyl-[acyl-carrier protein]. Malonyl-CoA + Acyl-carrier protein <=> CoA + Malonyl-[acyl-carrier protein] (R01626, EC 2.3.1.39). Catalysed by [acyl-carrier-protein] S-malonyltransferase: KTR40_11005.
Acetyl-CoA <=> Malonyl-CoA. ATP + Acetyl-CoA + HCO3- <=> ADP + Orthophosphate + Malonyl-CoA (R00742, EC 6.4.1.2). Catalysed by acetyl-CoA/propionyl-CoA/long-chain acyl-CoA carboxylase, biotin carboxylase, biotin carboxyl carrier protein: KTR40_00945, KTR40_06135.
Acetate <=> Acetyl-CoA. ATP + Acetate + CoA <=> AMP + Diphosphate + Acetyl-CoA (R00235, EC 6.2.1.1). Catalysed by acetyl-CoA synthetase: acsA (KTR40_00355), acs (KTR40_15460).
Propanoyl-CoA + Acetyl-CoA <=> 2-Methylacetoacetyl-CoA. Propanoyl-CoA + Acetyl-CoA <=> CoA + 2-Methylacetoacetyl-CoA (R00927, EC 2.3.1.16). Catalysed by acetyl-CoA acyltransferase: KTR40_07920.
cis-beta-D-Glucosyl-2-hydroxycinnamate <=> cis-2-Hydroxycinnamate. cis-beta-D-Glucosyl-2-hydroxycinnamate + H2O <=> cis-2-Hydroxycinnamate + D-Glucose (R04998, EC 3.2.1.21). Catalysed by beta-glucosidase: KTR40_00305, KTR40_13380, KTR40_15760.
Acetaldehyde <=> Acetate. Acetaldehyde + NADP+ + H2O <=> Acetate + NADPH + H+ (R00711, EC 1.2.1.-). Catalysed by aldehyde dehydrogenase: KTR40_13880.
Malonyl-CoA <=> Dodecanoyl-[acyl-carrier protein]. Malonyl-CoA + Acetyl-CoA <=> Dodecanoyl-[acyl-carrier protein] (R11671). Catalysed by 3-oxoacyl-[acyl-carrier protein] reductase: KTR40_09060, KTR40_09170, KTR40_13715; [acyl-carrier-protein] S-malonyltransferase: KTR40_11005.

Name of this pathway: Biosynthesis of secondary metabolites - Pseudarthrobacter sp. L1SW
KEGG pathway psls01110
Class: Pathway map
